# Metabolic pathways - Physcomitrium patens (spreading earthmoss) (part 4 of 13)
KEGG pathway ppp01100
Organism: Physcomitrium patens (spreading earthmoss) (Eukaryotes > Plants > other Land plants > Mosses)
Projected from a reference pathway through KEGG orthologs, so not all of it need apply to this organism.

Ascorbate biosynthesis, plants, fructose-6P => ascorbate (module M00114, complete in this genome):
(7) L-Galactose <=> L-Galactono-1,4-lactone. L-Galactose + NAD+ <=> L-Galactono-1,4-lactone + NADH + H+ (R07675, EC 1.1.1.316). Catalysed by L-galactose dehydrogenase: 112284227, 112284471.
(8) L-Galactono-1,4-lactone <=> Ascorbate. L-Galactono-1,4-lactone + 2 Ferricytochrome c <=> Ascorbate + 2 Ferrocytochrome c + 2 H+ (R00640, EC 1.3.2.3). Catalysed by L-galactono-1,4-lactone dehydrogenase: 112290963.

Shikimate pathway, phosphoenolpyruvate + erythrose-4P => chorismate (module M00022, complete in this genome):
(1) Phosphoenolpyruvate + D-Erythrose 4-phosphate <=> 2-Dehydro-3-deoxy-D-arabino-heptonate 7-phosphate. Phosphoenolpyruvate + D-Erythrose 4-phosphate + H2O <=> 2-Dehydro-3-deoxy-D-arabino-heptonate 7-phosphate + Orthophosphate (R01826, EC 2.5.1.54). Catalysed by 3-deoxy-7-phosphoheptulonate synthase: 112276163, 112285115, 112286874, 112286967, 112288947, 112291063, 112293910.
(2) 2-Dehydro-3-deoxy-D-arabino-heptonate 7-phosphate <=> 3-Dehydroquinate. 2-Dehydro-3-deoxy-D-arabino-heptonate 7-phosphate <=> 3-Dehydroquinate + Orthophosphate (R03083, EC 4.2.3.4). Catalysed by 3-dehydroquinate synthase: 112290599.
(3) 3-Dehydroquinate <=> 3-Dehydroshikimate. 3-Dehydroquinate <=> 3-Dehydroshikimate + H2O (R03084, EC 4.2.1.10). Catalysed by 3-dehydroquinate dehydratase / shikimate dehydrogenase: 112280210.
(4) 3-Dehydroshikimate <=> Shikimate. Shikimate + NADP+ <=> 3-Dehydroshikimate + NADPH + H+ (R02413, EC 1.1.1.25). Catalysed by 3-dehydroquinate dehydratase / shikimate dehydrogenase: 112280210.
(5) Shikimate <=> Shikimate 3-phosphate. ATP + Shikimate <=> ADP + Shikimate 3-phosphate (R02412, EC 2.7.1.71). Catalysed by shikimate kinase: 112290659.
(6) Shikimate 3-phosphate <=> 5-O-(1-Carboxyvinyl)-3-phosphoshikimate. Phosphoenolpyruvate + Shikimate 3-phosphate <=> Orthophosphate + 5-O-(1-Carboxyvinyl)-3-phosphoshikimate (R03460, EC 2.5.1.19). Catalysed by 3-phosphoshikimate 1-carboxyvinyltransferase: 112273460, 112276129.
(7) 5-O-(1-Carboxyvinyl)-3-phosphoshikimate <=> Chorismate. 5-O-(1-Carboxyvinyl)-3-phosphoshikimate <=> Chorismate + Orthophosphate (R01714, EC 4.2.3.5). Catalysed by chorismate synthase: 112289302.

C5 isoprenoid biosynthesis, mevalonate pathway (module M00095, complete in this genome):
(1) Acetyl-CoA <=> Acetoacetyl-CoA. Reaction R00238 (112281670, 112284731, 112280679, 112287303), as in step 28 of module M00087.
(2) Acetoacetyl-CoA + Acetyl-CoA <=> (S)-3-Hydroxy-3-methylglutaryl-CoA. (S)-3-Hydroxy-3-methylglutaryl-CoA + CoA <=> Acetyl-CoA + H2O + Acetoacetyl-CoA (R01978, EC 2.3.3.10). Catalysed by hydroxymethylglutaryl-CoA synthase: 112282020, 112283357.
(3) (S)-3-Hydroxy-3-methylglutaryl-CoA <=> (R)-Mevalonate. (R)-Mevalonate + CoA + 2 NADP+ <=> (S)-3-Hydroxy-3-methylglutaryl-CoA + 2 NADPH + 2 H+ (R02082, EC 1.1.1.34). Catalysed by hydroxymethylglutaryl-CoA reductase (NADPH): 112276414, 112278455, 112288197.
(4) (R)-Mevalonate <=> (R)-5-Phosphomevalonate. ATP + (R)-Mevalonate <=> ADP + (R)-5-Phosphomevalonate (R02245, EC 2.7.1.36). Catalysed by mevalonate kinase: 112274958.
(5) (R)-5-Phosphomevalonate <=> (R)-5-Diphosphomevalonate. ATP + (R)-5-Phosphomevalonate <=> ADP + (R)-5-Diphosphomevalonate (R03245, EC 2.7.4.2). Catalysed by phosphomevalonate kinase: 112283074.
(6) (R)-5-Diphosphomevalonate <=> Isopentenyl diphosphate. ATP + (R)-5-Diphosphomevalonate <=> ADP + Orthophosphate + Isopentenyl diphosphate + CO2 (R01121, EC 4.1.1.33). Catalysed by diphosphomevalonate decarboxylase: 112282539, 112283603.
(7) Isopentenyl diphosphate <=> Dimethylallyl diphosphate. Reaction R01123 (112284088), as in step 8 of module M00096.

Tryptophan biosynthesis, chorismate => tryptophan (module M00023, complete in this genome):
(1) Chorismate <=> Anthranilate. Chorismate + Ammonia <=> Anthranilate + Pyruvate + H2O (R00985, EC 4.1.3.27). Catalysed by anthranilate synthase component I: 112282348, 112282753, 112283808; anthranilate synthase component II: 112280575, 112287654. Alternatively: Chorismate + L-Glutamine <=> Anthranilate + Pyruvate + L-Glutamate (R00986, EC 4.1.3.27). Catalysed by anthranilate synthase component I: 112282348, 112282753, 112283808; anthranilate synthase component II: 112280575, 112287654.
(2) Anthranilate <=> N-(5-Phospho-D-ribosyl)anthranilate. N-(5-Phospho-D-ribosyl)anthranilate + Diphosphate <=> Anthranilate + 5-Phospho-alpha-D-ribose 1-diphosphate (R01073, EC 2.4.2.18). Catalysed by anthranilate phosphoribosyltransferase: 112294424.
(3) N-(5-Phospho-D-ribosyl)anthranilate <=> 1-(2-Carboxyphenylamino)-1-deoxy-D-ribulose 5-phosphate (R03509, EC 5.3.1.24). Catalysed by phosphoribosylanthranilate isomerase: 112294463.
(4) 1-(2-Carboxyphenylamino)-1-deoxy-D-ribulose 5-phosphate <=> Indoleglycerol phosphate. 1-(2-Carboxyphenylamino)-1-deoxy-D-ribulose 5-phosphate <=> Indoleglycerol phosphate + CO2 + H2O (R03508, EC 4.1.1.48). Catalysed by indole-3-glycerol phosphate synthase: 112288009.
(5) Indoleglycerol phosphate <=> L-Tryptophan. L-Serine + Indoleglycerol phosphate <=> L-Tryptophan + D-Glyceraldehyde 3-phosphate + H2O (R02722, EC 4.2.1.20). Catalysed by tryptophan synthase alpha chain: 112281833; tryptophan synthase beta chain: 112273855, 112275158, 112295038; tryptophan synthase beta chain: 112290962.

Ornithine biosynthesis, glutamate => ornithine (module M00028, complete in this genome):
(1) L-Glutamate <=> N-Acetyl-L-glutamate. Acetyl-CoA + L-Glutamate <=> CoA + N-Acetyl-L-glutamate (R00259, EC 2.3.1.1). Catalysed by glutamate N-acetyltransferase / amino-acid N-acetyltransferase: 112287008; amino-acid N-acetyltransferase: 112279201, 112287370.
(2) N-Acetyl-L-glutamate <=> N-Acetyl-L-glutamate 5-phosphate. ATP + N-Acetyl-L-glutamate <=> ADP + N-Acetyl-L-glutamate 5-phosphate (R02649, EC 2.7.2.8). Catalysed by acetylglutamate kinase: 112281883.
(3) N-Acetyl-L-glutamate 5-phosphate <=> N-Acetyl-L-glutamate 5-semialdehyde. N-Acetyl-L-glutamate 5-semialdehyde + Orthophosphate + NADP+ <=> N-Acetyl-L-glutamate 5-phosphate + NADPH + H+ (R03443, EC 1.2.1.38). Catalysed by N-acetyl-gamma-glutamyl-phosphate reductase: 112276744, 112285375.
(4) N-Acetyl-L-glutamate 5-semialdehyde <=> N-Acetylornithine. N-Acetylornithine + 2-Oxoglutarate <=> N-Acetyl-L-glutamate 5-semialdehyde + L-Glutamate (R02283, EC 2.6.1.11). Catalysed by acetylornithine aminotransferase: 112273997, 112293496.
(5) N-Acetylornithine <=> L-Ornithine. N-Acetylornithine + H2O <=> Acetate + L-Ornithine (R00669, EC 3.5.1.14, 3.5.1.16). Catalysed by acetylornithine deacetylase: 112283457; aminoacylase: 112284932, 112295617. Alternatively: N-Acetylornithine + L-Glutamate <=> L-Ornithine + N-Acetyl-L-glutamate (R02282, EC 2.3.1.35). Catalysed by glutamate N-acetyltransferase / amino-acid N-acetyltransferase: 112287008.

Pyrimidine degradation, uracil => beta-alanine, thymine => 3-aminoisobutanoate (module M00046, complete in this genome):
(1) Uracil <=> 5,6-Dihydrouracil. 5,6-Dihydrouracil + NADP+ <=> Uracil + NADPH + H+ (R00978, EC 1.3.1.2). Catalysed by dihydropyrimidine dehydrogenase (NADP+): 112272917, 112275905.
(2) 5,6-Dihydrouracil <=> 3-Ureidopropionate. 5,6-Dihydrouracil + H2O <=> 3-Ureidopropionate (R02269, EC 3.5.2.2). Catalysed by dihydropyrimidinase: 112276989.
(3) 3-Ureidopropionate <=> beta-Alanine. 3-Ureidopropionate + H2O <=> beta-Alanine + CO2 + Ammonia (R00905, EC 3.5.1.6). Catalysed by beta-ureidopropionase: 112280685.
(4) New starting compound: Thymine <=> (R)-5,6-Dihydrothymine. (R)-5,6-Dihydrothymine + NADP+ <=> Thymine + NADPH + H+ (R01415, EC 1.3.1.2). Catalysed by dihydropyrimidine dehydrogenase (NADP+): 112272917, 112275905.
(5) (R)-5,6-Dihydrothymine <=> (R)-3-Ureidoisobutyrate. (R)-5,6-Dihydrothymine + H2O <=> (R)-3-Ureidoisobutyrate (R03055, EC 3.5.2.2). Catalysed by dihydropyrimidinase: 112276989.
(6) (R)-3-Ureidoisobutyrate <=> (R)-3-Amino-2-methylpropanoate. (R)-3-Ureidoisobutyrate + H2O <=> (R)-3-Amino-2-methylpropanoate + CO2 + Ammonia (R04666, EC 3.5.1.6). Catalysed by beta-ureidopropionase: 112280685.

Glyoxylate cycle (module M00012, complete in this genome):
(1) Acetyl-CoA + Oxaloacetate <=> Citrate. Reaction R00351 (112275853, 112280492, 112289638, 112290662), as in step 1 of module M00009.
(2) Citrate <=> cis-Aconitate. Reaction R01325 (112279919, 112286643, 112292378, 112292402), as in step 2 of module M00009.
(3) cis-Aconitate <=> Isocitrate. Reaction R01900 (112279919, 112286643, 112292378, 112292402), as in step 2 of module M00009.
(4) Isocitrate <=> Glyoxylate. Isocitrate <=> Succinate + Glyoxylate (R00479, EC 4.1.3.1). Catalysed by isocitrate/methylisocitrate lyase: 112284299, 112284910.
(5) Acetyl-CoA + Glyoxylate <=> (S)-Malate. (S)-Malate + CoA <=> Acetyl-CoA + H2O + Glyoxylate (R00472, EC 2.3.3.9). Catalysed by malate synthase: 112273017.
(6) (S)-Malate <=> Oxaloacetate. Reaction R00342 (112273839, 112280991, 112283037, 112285379, 112288564, 112290003, 112294408), as in step 10 of module M00009.

Malonate semialdehyde pathway, propanoyl-CoA => acetyl-CoA (module M00013, complete in this genome):
(1) Propanoyl-CoA <=> Propenoyl-CoA. Propanoyl-CoA + Oxygen <=> Propenoyl-CoA + Hydrogen peroxide (R12356, EC 1.3.3.6). Catalysed by acyl-CoA oxidase: 112277804, 112280398, 112282447, 112283942, 112288099, 112290726, 112291573.
(2) Propenoyl-CoA <=> 3-Hydroxypropionyl-CoA. 3-Hydroxypropionyl-CoA <=> Propenoyl-CoA + H2O (R03045, EC 4.2.1.17). Catalysed by enoyl-CoA hydratase: 112285333; enoyl-CoA hydratase: 112286081.
(3) 3-Hydroxypropionyl-CoA <=> 3-Hydroxypropanoate. 3-Hydroxypropanoate + CoA <=> 3-Hydroxypropionyl-CoA + H2O (R03158, EC 3.1.2.4). Catalysed by 3-hydroxyisobutyryl-CoA hydrolase: 112274715, 112279098, 112281805, 112286814, 112291583, 112292939.
(4) 3-Hydroxypropanoate <=> 3-Oxopropanoate. 3-Hydroxypropanoate + NAD+ <=> 3-Oxopropanoate + NADH + H+ (R01608, EC 1.1.1.59). Catalysed by 3-hydroxyisobutyrate/3-hydroxypropionate dehydrogenase: 112279665.
(5) 3-Oxopropanoate <=> Acetyl-CoA. 3-Oxopropanoate + CoA + NAD+ <=> Acetyl-CoA + CO2 + NADH + H+ (R00705, EC 1.2.1.18, 1.2.1.27). Catalysed by malonate-semialdehyde dehydrogenase (acetylating) / methylmalonate-semialdehyde dehydrogenase: 112274147. Alternatively: 3-Oxopropanoate + CoA + NADP+ <=> Acetyl-CoA + CO2 + NADPH + H+ (R00706, EC 1.2.1.18). Catalysed by malonate-semialdehyde dehydrogenase (acetylating) / methylmalonate-semialdehyde dehydrogenase: 112274147.

C4-dicarboxylic acid cycle, NAD - malic enzyme type (module M00171, complete in this genome):
(1) Phosphoenolpyruvate <=> Oxaloacetate. Orthophosphate + Oxaloacetate <=> H2O + Phosphoenolpyruvate + CO2 (R00345, EC 4.1.1.31). Catalysed by phosphoenolpyruvate carboxylase: 112282298, 112282764, 112283440, 112286857, 112292080, 112293719.
(2) Oxaloacetate <=> L-Aspartate. L-Aspartate + 2-Oxoglutarate <=> Oxaloacetate + L-Glutamate (R00355, EC 2.6.1.1). Catalysed by aspartate aminotransferase, chloroplastic: 112289009; aspartate aminotransferase, cytoplasmic: 112274424; aspartate aminotransferase, mitochondrial: 112290797.
(3) L-Aspartate <=> Oxaloacetate. Reaction R00355 (112289009, 112274424, 112290797), as in step 2 of module M00171.
(4) Oxaloacetate <=> (S)-Malate. Reaction R00342 (112273839, 112280991, 112283037, 112285379, 112288564, 112290003, 112294408), as in step 10 of module M00009.
(5) (S)-Malate <=> Pyruvate. (S)-Malate + NAD+ <=> Pyruvate + CO2 + NADH + H+ (R00214, EC 1.1.1.39). Catalysed by malate dehydrogenase (decarboxylating): 112288778.
(6) Pyruvate <=> L-Alanine. L-Alanine + 2-Oxoglutarate <=> Pyruvate + L-Glutamate (R00258, EC 2.6.1.2). Catalysed by alanine transaminase: 112278870, 112287353; glutamate--glyoxylate aminotransferase: 112277304, 112282312, 112293257.
(7) L-Alanine <=> Pyruvate. Reaction R00258 (112278870, 112287353, 112277304, 112282312, 112293257), as in step 6 of module M00171.
(8) Pyruvate <=> Phosphoenolpyruvate. ATP + Pyruvate + Orthophosphate <=> AMP + Phosphoenolpyruvate + Diphosphate (R00206, EC 2.7.9.1). Catalysed by pyruvate, orthophosphate dikinase: 112282274.

Pyrimidine deoxyribonucleotide biosynthesis, UDP => dTTP (module M00938, complete in this genome):
(1) UDP <=> dUDP. Reaction R02018 (112282398, 112283617, 112277558, 112282364, 112283259), as in step 7 of module M00053.
(2) dUDP <=> dUTP. Reaction R02331 (112277825, 112278538, 112278779, 112279074, 112280100, 112289340, 112290442, 112293416), as in step 8 of module M00053.
(3) dUTP <=> dUMP. dUTP + H2O <=> dUMP + Diphosphate (R02100, EC 3.6.1.23). Catalysed by dUTP diphosphatase: 112293135.
(4) dUMP <=> dTMP. dUMP + 5,10-Methylenetetrahydrofolate <=> Dihydrofolate + dTMP (R02101, EC 2.1.1.45). Catalysed by dihydrofolate reductase / thymidylate synthase: 112291384.
(5) dTMP <=> dTDP. ATP + dTMP <=> ADP + dTDP (R02094, EC 2.7.4.9). Catalysed by dTMP kinase: 112290830.
(6) dTDP <=> dTTP. ATP + dTDP <=> ADP + dTTP (R02093, EC 2.7.4.6). Catalysed by nucleoside-diphosphate kinase: 112277825, 112278538, 112278779, 112279074, 112280100, 112289340, 112290442, 112293416.

Thiamine biosynthesis, plants, AIR (+ NAD+) => TMP/thiamine/TPP (module M00897, complete in this genome):
(1) Glycine + NAD+ <=> ADP-5-ethyl-4-methylthiazole-2-carboxylate. NAD+ + Glycine + [Protein]-L-cysteine <=> ADP-5-ethyl-4-methylthiazole-2-carboxylate + Nicotinamide + [Protein]-dehydroalanine + 3 H2O (R10685, EC 2.4.2.60). Catalysed by cysteine-dependent adenosine diphosphate thiazole synthase: 112273035, 112273481, 112275550, 112276032, 112276579.
(2) ADP-5-ethyl-4-methylthiazole-2-carboxylate <=> 2-(2-Carboxy-4-methylthiazol-5-yl)ethyl phosphate. Reaction R10711. No gene is listed for this step.
(3) New starting compound: Aminoimidazole ribotide <=> 4-Amino-2-methyl-5-(phosphooxymethyl)pyrimidine. Aminoimidazole ribotide + S-Adenosyl-L-methionine <=> 4-Amino-2-methyl-5-(phosphooxymethyl)pyrimidine + 5'-Deoxyadenosine + L-Methionine + Formate + CO (R03472, EC 4.1.99.17). Catalysed by phosphomethylpyrimidine synthase: 112277400, 112293430.
(4) 4-Amino-2-methyl-5-(phosphooxymethyl)pyrimidine <=> 4-Amino-5-hydroxymethyl-2-methylpyrimidine diphosphate. ATP + 4-Amino-2-methyl-5-(phosphooxymethyl)pyrimidine <=> ADP + 4-Amino-5-hydroxymethyl-2-methylpyrimidine diphosphate (R04509, EC 2.7.4.7). Catalysed by hydroxymethylpyrimidine kinase / phosphomethylpyrimidine kinase / thiamine-phosphate diphosphorylase: 112291515.
(5) 4-Amino-5-hydroxymethyl-2-methylpyrimidine diphosphate + 2-(2-Carboxy-4-methylthiazol-5-yl)ethyl phosphate <=> Thiamin monophosphate. 4-Amino-5-hydroxymethyl-2-methylpyrimidine diphosphate + 2-(2-Carboxy-4-methylthiazol-5-yl)ethyl phosphate <=> Thiamin monophosphate + Diphosphate + CO2 (R10712, EC 2.5.1.3). Catalysed by hydroxymethylpyrimidine kinase / phosphomethylpyrimidine kinase / thiamine-phosphate diphosphorylase: 112291515.
(6) Thiamin monophosphate <=> Thiamine. Thiamin monophosphate + H2O <=> Thiamine + Orthophosphate (R02135, EC 3.1.3.100). Catalysed by ribosome biogenesis GTPase / thiamine phosphate phosphatase: 112291613; thiamine phosphate phosphatase / amino-HMP aminohydrolase: 112289209.
(7) Thiamine <=> Thiamin diphosphate. ATP + Thiamine <=> AMP + Thiamin diphosphate (R00619, EC 2.7.6.2). Catalysed by thiamine pyrophosphokinase: 112278098, 112281108.

Guanine ribonucleotide biosynthesis, IMP => GDP,GTP (module M00050, complete in this genome):
(1) IMP <=> Xanthosine 5'-phosphate. IMP + NAD+ + H2O <=> Xanthosine 5'-phosphate + NADH + H+ (R01130, EC 1.1.1.205). Catalysed by IMP dehydrogenase: 112287168, 112291295.
(2) Xanthosine 5'-phosphate <=> GMP. ATP + Xanthosine 5'-phosphate + Ammonia <=> AMP + Diphosphate + GMP (R01230, EC 6.3.5.2). Catalysed by GMP synthase (glutamine-hydrolysing): 112286019. Alternatively: ATP + Xanthosine 5'-phosphate + L-Glutamine + H2O <=> AMP + Diphosphate + GMP + L-Glutamate (R01231, EC 6.3.5.2). Catalysed by GMP synthase (glutamine-hydrolysing): 112286019.
(3) GMP <=> GDP. ATP + GMP <=> ADP + GDP (R00332, EC 2.7.4.8). Catalysed by guanylate kinase: 112280695, 112281849, 112285014, 112288027, 112290064.
(4) GDP <=> GTP. ATP + GDP <=> ADP + GTP (R00330, EC 2.7.4.6). Catalysed by nucleoside-diphosphate kinase: 112277825, 112278538, 112278779, 112279074, 112280100, 112289340, 112290442, 112293416.

Pyrimidine ribonucleotide biosynthesis, UMP => UDP/UTP,CDP/CTP (module M00052, complete in this genome):
(1) UMP <=> UDP. ATP + UMP <=> ADP + UDP (R00158, EC 2.7.4.14, 2.7.4.22). Catalysed by uridylate kinase: 112272960, 112275490; UMP-CMP kinase: 112274569, 112281119, 112286314, 112288512, 112290148, 112292557, 112296111.
(2) UDP <=> UTP. ATP + UDP <=> ADP + UTP (R00156, EC 2.7.4.6). Catalysed by nucleoside-diphosphate kinase: 112277825, 112278538, 112278779, 112279074, 112280100, 112289340, 112290442, 112293416.
(3) UTP <=> CTP. ATP + UTP + Ammonia <=> ADP + Orthophosphate + CTP (R00571, EC 6.3.4.2). Catalysed by CTP synthase: 112280050, 112289199, 112290408. Alternatively: ATP + UTP + L-Glutamine + H2O <=> ADP + Orthophosphate + CTP + L-Glutamate (R00573, EC 6.3.4.2). Catalysed by CTP synthase: 112280050, 112289199, 112290408.
(4) CTP <=> CDP. ATP + CDP <=> ADP + CTP (R00570, EC 2.7.4.6). Catalysed by nucleoside-diphosphate kinase: 112277825, 112278538, 112278779, 112279074, 112280100, 112289340, 112290442, 112293416.

Flavanone biosynthesis, phenylalanine => naringenin (module M00137, complete in this genome):
(1) L-Phenylalanine <=> trans-Cinnamate. L-Phenylalanine <=> trans-Cinnamate + Ammonia (R00697, EC 4.3.1.24). Catalysed by phenylalanine ammonia-lyase: 112273833, 112273834, 112276937, 112277636, 112278877, 112285521, 112286715, 112287672, 112290398, 112290843, 112291346, 112294398, 112295966.
(2) trans-Cinnamate <=> 4-Coumarate. trans-Cinnamate + [Reduced NADPH---hemoprotein reductase] + Oxygen <=> 4-Coumarate + [Oxidized NADPH---hemoprotein reductase] + H2O (R02253, EC 1.14.14.91). Catalysed by trans-cinnamate 4-monooxygenase: 112277388, 112279424, 112281483, 112290352.
(3) 4-Coumarate <=> p-Coumaroyl-CoA. ATP + 4-Coumarate + CoA <=> AMP + Diphosphate + p-Coumaroyl-CoA (R01616, EC 6.2.1.12). Catalysed by 4-coumarate--CoA ligase: 112272825, 112273830, 112274681, 112279622, 112279854, 112285944, 112286600, 112290518, 112295246.
(4) p-Coumaroyl-CoA <=> Naringenin chalcone. p-Coumaroyl-CoA + 3 Malonyl-CoA <=> Naringenin chalcone + 4 CoA + 3 CO2 (R01613, EC 2.3.1.74). Catalysed by chalcone synthase: 112272830, 112272842, 112272843, 112272845, 112273835, 112273837, 112274269, 112276778, 112276782, 112276927, 112276928, 112276938, 112276939, 112278882, 112278883, 112278884, 112278885, 112279075, 112288360, 112294401, 112295755, 112296040.
(5) Naringenin chalcone <=> Naringenin. Naringenin <=> Naringenin chalcone (R02446, EC 5.5.1.6). Catalysed by chalcone isomerase: 112277939, 112281648.

Tyrosine degradation, tyrosine => homogentisate (module M00044, complete in this genome):
(1) L-Tyrosine <=> 3-(4-Hydroxyphenyl)pyruvate. L-Tyrosine + 2-Oxoglutarate <=> 3-(4-Hydroxyphenyl)pyruvate + L-Glutamate (R00734, EC 2.6.1.1, 2.6.1.5, 2.6.1.9). Catalysed by aspartate aminotransferase, chloroplastic: 112289009; tyrosine aminotransferase: 112275296; histidinol-phosphate aminotransferase: 112272651; aspartate aminotransferase, cytoplasmic: 112274424; aspartate aminotransferase, mitochondrial: 112290797; bifunctional aspartate aminotransferase and glutamate/aspartate-prephenate aminotransferase: 112280653.
(2) 3-(4-Hydroxyphenyl)pyruvate <=> Homogentisate. 3-(4-Hydroxyphenyl)pyruvate + Oxygen <=> Homogentisate + CO2 (R02521, EC 1.13.11.27). Catalysed by 4-hydroxyphenylpyruvate dioxygenase: 112278873, 112279802.
(3) Homogentisate <=> 4-Maleylacetoacetate. Homogentisate + Oxygen <=> 4-Maleylacetoacetate (R02519, EC 1.13.11.5). Catalysed by homogentisate 1,2-dioxygenase: 112293512.
(4) 4-Maleylacetoacetate <=> 4-Fumarylacetoacetate (R03181, EC 5.2.1.2). Catalysed by maleylacetoacetate isomerase: 112294083.
(5) 4-Fumarylacetoacetate <=> Acetoacetate + Fumarate. Acetoacetate + Fumarate <=> 4-Fumarylacetoacetate + H2O (R01364, EC 3.7.1.2). Catalysed by fumarylacetoacetase: 112280837, 112290128.

NAD biosynthesis, aspartate => quinolinate => NAD (module M00115, complete in this genome):
(1) L-Aspartate <=> Iminoaspartate. L-Aspartate + Oxygen <=> Iminoaspartate + Hydrogen peroxide (R00481, EC 1.4.3.16). Catalysed by L-aspartate oxidase: 112286914.
(2) Iminoaspartate <=> Quinolinate. Quinolinate + 2 H2O + Orthophosphate <=> Iminoaspartate + Glycerone phosphate (R04292, EC 2.5.1.72). Catalysed by quinolinate synthase: 112275178, 112295737.
(3) Quinolinate <=> Nicotinate D-ribonucleotide. Nicotinate D-ribonucleotide + Diphosphate + CO2 <=> Quinolinate + 5-Phospho-alpha-D-ribose 1-diphosphate (R03348, EC 2.4.2.19). Catalysed by nicotinate-nucleotide pyrophosphorylase (carboxylating): 112286080.
(4) Nicotinate D-ribonucleotide <=> Deamino-NAD+. ATP + Nicotinate D-ribonucleotide <=> Diphosphate + Deamino-NAD+ (R03005, EC 2.7.7.1, 2.7.7.18). Catalysed by nicotinamide mononucleotide adenylyltransferase: 112273477, 112279923, 112287926, 112290805.
(5) Deamino-NAD+ <=> NAD+. ATP + Deamino-NAD+ + L-Glutamine + H2O <=> AMP + Diphosphate + NAD+ + L-Glutamate (R00257, EC 6.3.5.1). Catalysed by NAD+ synthase (glutamine-hydrolysing): 112294438.

Coenzyme A biosynthesis, pantothenate => CoA (module M00120, complete in this genome):
(1) Pantothenate <=> D-4'-Phosphopantothenate. ATP + Pantothenate <=> ADP + D-4'-Phosphopantothenate (R03018, EC 2.7.1.33). Catalysed by type II pantothenate kinase: 112293781.
(2) D-4'-Phosphopantothenate <=> (R)-4'-Phosphopantothenoyl-L-cysteine. ATP + D-4'-Phosphopantothenate + L-Cysteine <=> AMP + Diphosphate + (R)-4'-Phosphopantothenoyl-L-cysteine (R04230, EC 6.3.2.51). Catalysed by phosphopantothenate---cysteine ligase (ATP): 112288417.
(3) (R)-4'-Phosphopantothenoyl-L-cysteine <=> Pantetheine 4'-phosphate. (R)-4'-Phosphopantothenoyl-L-cysteine <=> Pantetheine 4'-phosphate + CO2 (R03269, EC 4.1.1.36). Catalysed by phosphopantothenoylcysteine decarboxylase: 112280834, 112290703.
(4) Pantetheine 4'-phosphate <=> Dephospho-CoA. ATP + Pantetheine 4'-phosphate <=> Diphosphate + Dephospho-CoA (R03035, EC 2.7.7.3). Catalysed by pantetheine-phosphate adenylyltransferase: 112294990, 112295226.
(5) Dephospho-CoA <=> CoA. ATP + Dephospho-CoA <=> ADP + CoA (R00130, EC 2.7.1.24). Catalysed by dephospho-CoA kinase: 112274960.

Biotin biosynthesis, pimeloyl-ACP/CoA => biotin (module M00123, complete in this genome):
(1) Pimeloyl-[acyl-carrier protein] <=> 8-Amino-7-oxononanoate. Pimeloyl-[acyl-carrier protein] + L-Alanine <=> 8-Amino-7-oxononanoate + Acyl-carrier protein + CO2 (R10124, EC 2.3.1.47). Catalysed by 8-amino-7-oxononanoate synthase: 112289535.
(2) New starting compound: Pimeloyl-CoA <=> 8-Amino-7-oxononanoate. Pimeloyl-CoA + L-Alanine <=> 8-Amino-7-oxononanoate + CoA + CO2 (R03210, EC 2.3.1.47). Catalysed by 8-amino-7-oxononanoate synthase: 112289535.
(3) 8-Amino-7-oxononanoate <=> 7,8-Diaminononanoate. S-Adenosyl-L-methionine + 8-Amino-7-oxononanoate <=> S-Adenosyl-4-methylthio-2-oxobutanoate + 7,8-Diaminononanoate (R03231, EC 2.6.1.62). Catalysed by bifunctional dethiobiotin synthetase / spermidine---8-amino-7-oxononanoate transaminase: 112294585.
(4) 7,8-Diaminononanoate <=> Dethiobiotin. ATP + 7,8-Diaminononanoate + CO2 <=> ADP + Orthophosphate + Dethiobiotin (R03182, EC 6.3.3.3). Catalysed by bifunctional dethiobiotin synthetase / spermidine---8-amino-7-oxononanoate transaminase: 112294585.
(5) Dethiobiotin <=> Biotin. Dethiobiotin + Sulfur donor + 2 S-Adenosyl-L-methionine + 2 e- + 2 H+ <=> Biotin + 2 L-Methionine + 2 5'-Deoxyadenosine (R01078, EC 2.8.1.6). Catalysed by biotin synthase: 112288913, 112291397.

Sphingosine biosynthesis (module M00099, complete in this genome):
(1) Palmitoyl-CoA <=> 3-Dehydrosphinganine. Palmitoyl-CoA + L-Serine <=> 3-Dehydrosphinganine + CoA + CO2 (R01281, EC 2.3.1.50). Catalysed by serine palmitoyltransferase: 112282424, 112284621.
(2) 3-Dehydrosphinganine <=> Sphinganine. Sphinganine + NADP+ <=> 3-Dehydrosphinganine + NADPH + H+ (R02978, EC 1.1.1.102). Catalysed by 3-dehydrosphinganine reductase: 112274968, 112275381, 112275685, 112276431, 112287438.
(3) Sphinganine <=> Dihydroceramide. Acyl-CoA + Sphinganine <=> CoA + Dihydroceramide (R06517, EC 2.3.1.291). Catalysed by ceramide synthase: 112275510.
(4) Dihydroceramide <=> N-Acylsphingosine. Dihydroceramide + 2 Ferrocytochrome b5 + Oxygen + 2 H+ <=> N-Acylsphingosine + 2 Ferricytochrome b5 + 2 H2O (R06519, EC 1.14.19.17). Catalysed by sphingolipid 4-desaturase/C4-monooxygenase: 112275635.
(5) N-Acylsphingosine <=> Sphingosine. N-Acylsphingosine + H2O <=> Fatty acid + Sphingosine (R01494, EC 3.5.1.23). Catalysed by neutral ceramidase: 112281329, 112295081.

N-glycan precursor trimming (module M00073, complete in this genome):
(1) (Glc)3 (GlcNAc)2 (Man)9 (Asn)1 <=> (Glc)2 (GlcNAc)2 (Man)9 (Asn)1. H2O + G00009 <=> beta-D-Glucose + G00171 (R05979, EC 3.2.1.106). Catalysed by mannosyl-oligosaccharide glucosidase: 112289032.
(2) (Glc)2 (GlcNAc)2 (Man)9 (Asn)1 <=> (Glc)1 (GlcNAc)2 (Man)9 (Asn)1. H2O + G00171 <=> D-Glucose + G00010 (R05980, EC 3.2.1.207). Catalysed by mannosyl-oligosaccharide alpha-1,3-glucosidase: 112296109.
(3) (Glc)1 (GlcNAc)2 (Man)9 (Asn)1 <=> (GlcNAc)2 (Man)9 (Asn)1. H2O + G00010 <=> D-Glucose + G00011 (R05981, EC 3.2.1.207). Catalysed by mannosyl-oligosaccharide alpha-1,3-glucosidase: 112296109.
(4) (GlcNAc)2 (Man)9 (Asn)1 <=> (GlcNAc)2 (Man)8 (Asn)1. H2O + G00011 <=> D-Mannose + G10694 (R06722, EC 3.2.1.209). Catalysed by endoplasmic reticulum Man9GlcNAc2 1,2-alpha-mannosidase: 112287912.
(5) (GlcNAc)2 (Man)8 (Asn)1 <=> (GlcNAc)2 (Man)5 (Asn)1. G10694 + 3 H2O <=> G00012 + 3 D-Mannose (R12479, EC 3.2.1.113). Catalysed by mannosyl-oligosaccharide alpha-1,2-mannosidase: 112276117, 112276346.

Glycogen biosynthesis, glucose-1P => glycogen/starch (module M00854, complete in this genome):
(1) D-Glucose 1-phosphate <=> UDP-glucose. UTP + D-Glucose 1-phosphate <=> Diphosphate + UDP-glucose (R00289, EC 2.7.7.64, 2.7.7.9). Catalysed by UTP--glucose-1-phosphate uridylyltransferase: 112275992, 112288713, 112290168; UDP-sugar pyrophosphorylase: 112284456, 112291294; UTP---glucose-1-phosphate uridylyltransferase: 112275077.
(2) UDP-glucose <=> Amylose. UDP-glucose + Amylose <=> UDP + Amylose (R00292, EC 2.4.1.242). Catalysed by granule-bound starch synthase: 112273956, 112295463.
(3) From the substrate of step 1: D-Glucose 1-phosphate <=> ADP-glucose. ATP + D-Glucose 1-phosphate <=> Diphosphate + ADP-glucose (R00948, EC 2.7.7.27). Catalysed by glucose-1-phosphate adenylyltransferase: 112278228, 112278582, 112284220, 112285008, 112285109, 112288026, 112288859, 112289034, 112291420, 112292056, 112294134, 112295817.
(4) ADP-glucose <=> Amylose. ADP-glucose + Amylose <=> ADP + Amylose (R02421, EC 2.4.1.21, 2.4.1.242). Catalysed by starch synthase: 112272683, 112274307, 112274762, 112278872, 112281308, 112284587, 112286373, 112286516, 112289745, 112289865, 112291574, 112292261; granule-bound starch synthase: 112273956, 112295463.
(5) Amylose <=> Starch (R02110, EC 2.4.1.18). Catalysed by 1,4-alpha-glucan branching enzyme: 112278354, 112282708, 112284662, 112293521.

Molybdenum cofactor biosynthesis, GTP => molybdenum cofactor (module M00880, complete in this genome):
(1) GTP <=> (8S)-3',8-Cyclo-7,8-dihydroguanosine 5'-triphosphate. GTP + S-Adenosyl-L-methionine + Reduced acceptor <=> (8S)-3',8-Cyclo-7,8-dihydroguanosine 5'-triphosphate + 5'-Deoxyadenosine + L-Methionine + Acceptor (R09394, EC 4.1.99.22). Catalysed by GTP 3',8-cyclase: 112282584, 112283887.
(2) (8S)-3',8-Cyclo-7,8-dihydroguanosine 5'-triphosphate <=> Precursor Z. (8S)-3',8-Cyclo-7,8-dihydroguanosine 5'-triphosphate + H2O <=> Precursor Z + Diphosphate (R11372, EC 4.6.1.17). Catalysed by cyclic pyranopterin monophosphate synthase: 112273250.
(3) Precursor Z <=> Molybdopterin. Precursor Z + 2 Thiocarboxy-[sulfur-carrier protein] <=> Molybdopterin + 2 Sulfur-carrier protein (R09395, EC 2.8.1.12). Catalysed by molybdopterin synthase catalytic subunit: 112290108.
(4) Molybdopterin <=> Adenylated molybdopterin. ATP + Molybdopterin <=> Diphosphate + Adenylated molybdopterin (R09726, EC 2.7.7.75). Catalysed by gephyrin: 112291560.
(5) Adenylated molybdopterin <=> Molybdoenzyme molybdenum cofactor. Adenylated molybdopterin + Molybdate <=> Molybdoenzyme molybdenum cofactor + AMP + H2O (R09735, EC 2.10.1.1). Catalysed by gephyrin: 112291560.

Adenine ribonucleotide biosynthesis, IMP => ADP,ATP (module M00049, complete in this genome):
(1) IMP <=> N6-(1,2-Dicarboxyethyl)-AMP. GTP + IMP + L-Aspartate <=> GDP + Orthophosphate + N6-(1,2-Dicarboxyethyl)-AMP (R01135, EC 6.3.4.4). Catalysed by adenylosuccinate synthase: 112286657, 112292309.
(2) N6-(1,2-Dicarboxyethyl)-AMP <=> AMP. N6-(1,2-Dicarboxyethyl)-AMP <=> Fumarate + AMP (R01083, EC 4.3.2.2). Catalysed by adenylosuccinate lyase: 112287035.
(3) AMP <=> ADP. ATP + AMP <=> 2 ADP (R00127, EC 2.7.4.3). Catalysed by adenylate kinase: 112274318, 112275717, 112275792, 112278464, 112283256, 112288193, 112288412, 112295763; adenylate kinase: 112290124.
(4) ADP <=> ATP. ATP + NDP <=> ADP + Nucleoside triphosphate (R00331, EC 2.7.4.6). Catalysed by nucleoside-diphosphate kinase: 112277825, 112278538, 112278779, 112279074, 112280100, 112289340, 112290442, 112293416.

C4-dicarboxylic acid cycle, NADP - malic enzyme type (module M00172, complete in this genome):
(1) Phosphoenolpyruvate <=> Oxaloacetate. Reaction R00345 (112282298, 112282764, 112283440, 112286857, 112292080, 112293719), as in step 1 of module M00171.
(2) Oxaloacetate <=> (S)-Malate. (S)-Malate + NADP+ <=> Oxaloacetate + NADPH + H+ (R00343, EC 1.1.1.82). Catalysed by malate dehydrogenase (NADP+): 112278796, 112291394.
(3) (S)-Malate <=> Pyruvate + CO2. (S)-Malate + NADP+ <=> Pyruvate + CO2 + NADPH + H+ (R00216, EC 1.1.1.40). Catalysed by malate dehydrogenase (oxaloacetate-decarboxylating)(NADP+): 112280301, 112284246, 112286595.
(4) Pyruvate <=> Phosphoenolpyruvate. Reaction R00206 (112282274), as in step 8 of module M00171.

Glycine cleavage system (module M00621, complete in this genome):
(1) Glycine + Lipoylprotein <=> [Protein]-S8-aminomethyldihydrolipoyllysine + CO2 (R03425, EC 1.4.4.2). Catalysed by glycine cleavage system P protein (glycine dehydrogenase): 112278523, 112293875, 112293888.
(2) [Protein]-S8-aminomethyldihydrolipoyllysine + Tetrahydrofolate <=> Dihydrolipoylprotein + 5,10-Methylenetetrahydrofolate + Ammonia (R04125, EC 2.1.2.10). Catalysed by glycine cleavage system T protein (aminomethyltransferase): 112281392, 112289169.
